AGORA2 Salmonella enterica subsp enterica serovar Hartford str 2012K 0272: Tryptophan metabolism
Organism: Salmonella enterica subsp enterica serovar Hartford str 2012K 0272
16 reactions and 28 genes.

1. 5-Hydroxy-L-Tryptophan Decarboxy-Lyase, EC 4.1.1.28
   5-hydroxy-L-tryptophan + H+ => CO2 + Serotonin  (cytosol)
   Genes: L092_RS0100635 or WP_001005548.1

2. 5-Hydroxykynurenamine Decarboxy-Lyase, EC 4.1.1.28
   5-hydroxykynurenine + H+ => 5-Hydroxykynurenamine + CO2  (cytosol)
   Genes: WP_001005548.1 or L092_RS0100635

3. Acetyl Coenzyme A C-Acetyltransferase, EC 2.3.1.9
   2 Acetyl-CoA <=> Acetoacetyl-CoA + CoA  (cytosol)
   Genes: (WP_024155962.1 or L092_RS0117175 or WP_000438778.1 or L092_RS0108690) or (L092_RS0108690 or L092_RS0117175 or WP_000665980.1 or L092_RS0102110)

4. anthranilate synthase, EC 4.1.3.27
   chorismate + L-glutamine => anthranilate + L-glutamate + H+ + Pyruvate  (cytosol)
   Genes: 1328329.3.4080_1.peg or 1328329.3.4081_2_5.peg

5. anthranilate phosphoribosyltransferase, EC 2.4.2.18
   anthranilate + 5-Phospho-alpha-D-ribose 1-diphosphate => Diphosphate + N-(5-Phospho-D-ribosyl)anthranilate  (cytosol)
   Genes: 1328329.3.4081_2_5.peg

6. phosphoribosylanthranilate isomerase, EC 5.3.1.24
   N-(5-Phospho-D-ribosyl)anthranilate <=> 1-(2-Carboxyphenylamino)-1-deoxy-D-ribulose 5-phosphate  (cytosol)
   Genes: 1328329.3.4082_9_6.peg

7. indole-3-glycerol-phosphate synthase, EC 4.1.1.48
   1-(2-Carboxyphenylamino)-1-deoxy-D-ribulose 5-phosphate + H+ => C-(3-Indolyl)-glycerol 3-phosphate + CO2 + H2O  (cytosol)
   Genes: 1328329.3.4082_9_6.peg

8. tryptophan synthase (indoleglycerol phosphate), EC 4.2.1.20
   C-(3-Indolyl)-glycerol 3-phosphate + L-serine => Glyceraldehyde 3-phosphate + H2O + L-tryptophan  (cytosol)
   Genes: 1328329.3.4083_11.peg or 1328329.3.4084_10.peg

9. (1S,2R)-1-C-(indol-3-yl)glycerol 3-phosphate, EC 4.2.1.20
   C-(3-Indolyl)-glycerol 3-phosphate <=> Glyceraldehyde 3-phosphate + Indole  (cytosol)
   Genes: (L092_RS0107320 and L092_RS0107325) or L092_RS0111525

10. tryptophan synthase (indole), EC 4.2.1.122, 4.2.1.20
   Indole + L-serine => H2O + L-tryptophan  (cytosol)
   Genes: (L092_RS0107320 and L092_RS0107325) or L092_RS0111525

11. L-Tryptophan Decarboxy-Lyase, EC 4.1.1.28
   H+ + L-tryptophan => CO2 + Tryptamine  (cytosol)
   Genes: WP_001005548.1 or L092_RS0100635

12. anthranilate synthase 2, EC 4.1.3.27
   chorismate + Ammonium => anthranilate + H2O + H+ + Pyruvate  (cytosol)
   Genes: (L092_RS0107305 and L092_RS0107310) or (WP_000052223.1 or L092_RS0111545)

13. 5-(2-Formylethyl)-4,6-dihydroxypicolinate: NADP+ Oxidoreductase
   5-(beta-Formylethyl)-4,6-dihydroxypicolinate + H2O + NADP+ <=> 5-(beta-Carboxyethyl)-4,6-dihydroxypicolinate + 2 H+ + NADPH  (cytosol)
   Genes: L092_RS0121890 or WP_001289141.1 or WP_000799940.1

14. 5-(2-Formylethyl)-4,6-dihydroxypicolinate: NAD+ Oxidoreductase
   5-(beta-Formylethyl)-4,6-dihydroxypicolinate + H2O + NAD+ <=> 5-(beta-Carboxyethyl)-4,6-dihydroxypicolinate + 2 H+ + NADH  (cytosol)
   Genes: L092_RS0121890 or WP_000799940.1 or WP_001289141.1

15. Catalase, EC 1.11.1.6
   2 3-hydroxyanthranilate + 4 O2 => Cinnavalininate + 2 Hydrogen peroxide + 4 H+ + 2 superoxide  (cytosol)
   Genes: WP_000488349.1 or L092_RS0100575 or L092_RS0110240 or WP_000019102.1

16. Picolinic Acid Decarboxylase, EC 4.1.1.45
   cis,cis-2-amino-3-(3-oxoprop-1-enyl)but-2-enedioate + H+ => 2-aminomuconate 6-semialdehyde(1-) + CO2  (cytosol)
   Genes: WP_001265689.1

Genes: L092_RS0100635, WP_001005548.1, WP_024155962.1, L092_RS0117175, WP_000438778.1, L092_RS0108690, WP_000665980.1, L092_RS0102110, 1328329.3.4081_2_5.peg, 1328329.3.4080_1.peg, L092_RS0107305, L092_RS0107310, WP_000052223.1, L092_RS0111545, L092_RS0121890, WP_001289141.1, WP_000799940.1, WP_000488349.1, L092_RS0100575, L092_RS0110240, WP_000019102.1, 1328329.3.4082_9_6.peg, WP_001265689.1, 1328329.3.4083_11.peg, 1328329.3.4084_10.peg, L092_RS0107320, L092_RS0107325, L092_RS0111525